Fructose and mannose metabolism in [Ruminococcus] lactaris
Subsystem of 46228.0 (lanl/friendlyNets), a genome-scale metabolic model of [Ruminococcus] lactaris. It holds 4 reactions and 3 genes.
The model file names no subsystems; reactions are grouped by the subsystem or pathway that their identifiers have in BiGG, VMH, KEGG or MetaCyc, so a group may be only a fragment of its pathway.

1. ATP:D-fructose-1-phosphate 6-phosphotransferase, EC 2.7.1.56
   ATP + D-fructose-1-phosphate → ADP + H+ + D-fructose-1,6-bisphosphate  (cytosol)
   Genes: WP_117687834.1

2. D-Fructose 1-phosphate D-glyceraldehyde-3-phosphate-lyase, EC 4.1.2.13
   D-fructose-1-phosphate ⇌ D-Glyceraldehyde + Glycerone-phosphate  (cytosol)
   Genes: WP_023921755.1

3. D-Mannose 6-phosphate 1,6-phosphomutase, EC 5.4.2.8
   D-mannose-6-phosphate ⇌ D-Mannose1-phosphate  (cytosol)
   Genes: WP_023920734.1

4. D-Mannitol-1-phosphate:NAD+ 5-oxidoreductase, EC 1.1.1.140
   NAD + D-mannitol-1-phosphate → NADH + H+ + 6-O-phosphonato-beta-D-fructofuranose  (cytosol)